One subsystem of Path2Models BMID000000140517, a genome-scale metabolic model of Polynucleobacter necessarius subsp. necessarius (strain STIR1): 1 reaction and 1 gene.
The model assigns no subsystems; reactions are grouped by the KEGG pathway of their KEGG reaction, so a group may be only a fragment of its pathway. Arrows are two-way because the pipeline did not curate directions.

reaction | equation | compartment | EC | gene rule | PMID
L-Alanine:NAD+ oxidoreductase (deaminating) | H2O + L-alanine zwitterion + NAD(+) <=> H(+) + NADH(2-) + NH4(+) + pyruvate | intracellular | 1.4.1.1 | Pnec_0444 | -

Subsystem: Taurine and hypotaurine metabolism